One subsystem of 479437.5 (emmamglass/Bacterial_Pathogens_GENRE_Database), a genome-scale metabolic model of Eggerthella lenta DSM 2243: 7 reactions and 7 genes.
The model file names no subsystems; reactions are grouped by the subsystem or pathway that their identifiers have in BiGG, VMH, KEGG or MetaCyc, so a group may be only a fragment of its pathway.
Identifiers like ele:Elen_2735 are KEGG genes, often of other species, which seem to stand in for this genome's matching genes.

reaction | equation | compartment | EC | gene rule | PMID
ATP:D-tagatose-6-phosphate 1-phosphotransferase | D-Tagatose 6-phosphate + ATP <=> D-Tagatose 1,6-biphosphate + ADP + H+ | cytosol | 2.7.1.11, 2.7.1.144, 2.7.1.56 | ele:Elen_2735 | -
ATP:D-galactose 1-phosphotransferase | Galactose + ATP <=> D-Galactose 1-phosphate + ADP + H+ | cytosol | 2.7.1.6 | ele:Elen_1201 | -
UDPglucose:alpha-D-galactose-1-phosphate uridylyltransferase | UDP-glucose + D-Galactose 1-phosphate <=> UDP-galactose + Glucose-1-phosphate | cytosol | 2.7.7.12 | ele:Elen_1200 | -
4-epimerase | UDP-glucose <=> UDP-galactose | cytosol | 5.1.3.2 | ele:Elen_3079 or mtho:MOTHE_c06240 | -
UDP-D-galactopyranose furanomutase | UDP-galactose <=> UDP-D-galacto-1,4-furanose | cytosol | 5.4.99.9 | ele:Elen_1727 | -
Galactan Galactohydrolase | H2O => beta D-Galactose | cytosol | 3.2.1.145, 3.2.1.23 | ttj:TTHB032 | -
Lactose galactohydrolase | beta-Lactose + H2O <=> ALPHA-D-GLUCOSE + beta D-Galactose | cytosol | 3.2.1.108 | ttj:TTHB032 | -

Genes: ele:Elen_2735, ele:Elen_1201, ele:Elen_3079, mtho:MOTHE_c06240, ele:Elen_1200, ele:Elen_1727, ttj:TTHB032

Subsystem: Galactose metabolism